Base excision repair - Actinoplanes sp. L3-i22
KEGG pathway actl03410
Organism: Actinoplanes sp. L3-i22 (Prokaryotes > Bacteria > Actinomycetota > Actinoplanes)
The steps and any description are KEGG's general ones. This genome's genes are matched to them by orthology.
Only part of this genome's gene assignments is listed here.
Class: Genetic Information Processing > Replication and repair

[Genes]
* xthA (L3i22_076140): exodeoxyribonuclease III [K01142; EC 3.1.11.2]
* L3i22_090790: hypothetical protein [K01142; EC 3.1.11.2]
* nfo (L3i22_016470): putative endonuclease 4 [K01151; EC 3.1.21.2]
* nfo (L3i22_107010): deoxyribonuclease IV [K01151; EC 3.1.21.2]
* L3i22_101800: hypothetical protein [K01246; EC 3.2.2.20]
* ligA2 (L3i22_038310): DNA ligase 2 [K01972; EC 6.5.1.2]
* ligA (L3i22_097160): DNA ligase A [K01972; EC 6.5.1.2]
* L3i22_017810: DNA polymerase (POL I) [K02335; EC 2.7.7.7]
* L3i22_103820: A/G-specific adenine glycosylase [K03575; EC 3.2.2.31]
* ung (L3i22_006950): uracil-DNA glycosylase [K03648; EC 3.2.2.27]
* L3i22_018560: mismatch-specific DNA-glycosylase [K03649; EC 3.2.2.28]
* L3i22_065370: mismatch-specific DNA-glycosylase [K03649; EC 3.2.2.28]
* L3i22_086520: putative 3-methyladenine DNA glycosylase [K03652; EC 3.2.2.21]
* L3i22_095020: hypothetical protein [K05522; EC 3.2.2.-, 4.2.99.18]
* nei (L3i22_098500): endonuclease VIII [K05522; EC 3.2.2.-, 4.2.99.18]
* mutM (L3i22_096380): formamidopyrimidine-DNA glycosylase [K10563; EC 3.2.2.23, 4.2.99.18]
* L3i22_106290: formamidopyrimidine-DNA glycosylase [K10563; EC 3.2.2.23, 4.2.99.18]
* nth (L3i22_104350): endonuclease III [K10773; EC 3.2.2.-, 4.2.99.18]
* L3i22_100210: putative 3-methyladenine DNA glycosylase AlkA [K13529; EC 3.2.2.21]
* L3i22_007960: uracil-DNA glycosylase [K21929; EC 3.2.2.27]
* L3i22_094930: uracil-DNA glycosylase [K21929; EC 3.2.2.27]
